Geraniol degradation in Paracoccus denitrificans
Subsystem of Paracoccus_seperateNitrification_completeMedia (Riemer1818/cattlelyst_models_2021), a genome-scale metabolic model of Paracoccus denitrificans. It holds 4 reactions and 7 genes.
The model file names no subsystems; reactions are grouped by the subsystem or pathway that their identifiers have in BiGG, VMH, KEGG or MetaCyc, so a group may be only a fragment of its pathway.

1. rxn07875 (rxn07875_c0), EC 1.2.1.-, 1.2.1.86
   H2O + NAD + Geranial ⇌ NADH + 2 H+ + Geranic acid  (cytosol_0)
   Genes: fig|266.10.peg.2539

2. rxn07876 (rxn07876_c0), EC 1.2.1.-
   H2O + NAD + (R)-(+)-Citronellal ⇌ NADH + 2 H+ + Citronellate  (cytosol_0)
   Genes: fig|266.10.peg.2539

3. rxn07885 (rxn07885_c0), EC 1.2.1.-
   H2O + NAD + (S)-(-)-Citronellal ⇌ NADH + 2 H+ + Citronellate  (cytosol_0)
   Genes: fig|266.10.peg.2539

4. 3-hydroxy-5-methylhex-4-enoyl-CoA:NAD+ oxidoreductase (rxn07883_c0), EC 1.1.1.35
   NAD + 3-Hydroxy-5-methylhex-4-enoyl-CoA ⇌ NADH + H+ + 5-Methyl-3-oxo-4-hexenoyl-CoA  (cytosol_0)
   Genes: fig|266.10.peg.3751 or fig|266.10.peg.3712 or fig|266.10.peg.661 or fig|266.10.peg.2924 or fig|266.10.peg.4599 or fig|266.10.peg.1267

Genes: fig|266.10.peg.2539, fig|266.10.peg.3751, fig|266.10.peg.3712, fig|266.10.peg.661, fig|266.10.peg.2924, fig|266.10.peg.4599, fig|266.10.peg.1267